Oxidative phosphorylation in Homo sapiens (part 3 of 3)
Subsystem of refData_noConstraints (opencobra/cobratoolbox), a genome-scale metabolic model of Homo sapiens. It holds 10 reactions and 101 genes.

9. ubiquinol-6 cytochrome c reductase, Complex III (CYOR_u10m)
   2 proton [mitochondrion] + 2 Ferricytochrome c [mitochondrion] + Ubiquinol-10 [mitochondrion] => 4 proton [cytosol] + ubiquinone-10 [mitochondrion] + 2 Ferrocytochrome C [mitochondrion]
   Genes: (UQCRC1) and (UQCRH) and (MT-CYB) and (UQCR10) and (UQCR11) and (UQCRC2) and (UQCRFS1) and (CYC1) and (UQCRQ) and (UQCRB) or (UQCRC1) and (UQCRH) and (MT-CYB) and (UQCR10) and (UQCR11) and (UQCRC2) and (CYC1) and (UQCRFS1) and (UQCRQ) and (UQCRB)
   Evidence: PMID 10453733, 11047755
   Note: INVALID ECO TERM: IFH

10. cytochrome c oxidase, mitochondrial Complex IV (CYOOm3)
   7.92 proton [mitochondrion] + O2 [mitochondrion] + 4 Ferrocytochrome C [mitochondrion] => 1.96 Water [mitochondrion] + 4 proton [cytosol] + 4 Ferricytochrome c [mitochondrion] + 0.02 superoxide [mitochondrion]
   Genes: (COX8A) and (COX7A2) and (COX5B) and (COX4I1) and (COX8C) and (COX7A2L) and (COX7C) and (MT-CO1) and (COX7B) and (COX6A2) and (COX6C) and (MT-CO2) and (COX5A) and (COX6B2) and (MT-CO3) and (COX7B2) and (COX7A1) and (COX6B1) and (COX4I2) and (COX6A1)
   Evidence: PMID 10869362, 12241082
   Note: TV, 2% O2 lost in O2-